One subsystem of AGORA2 Cutibacterium acnes HL059PA2, a genome-scale metabolic model of Cutibacterium acnes HL059PA2, version 2.01: 462 reactions and 116 genes (part 1 of 3).

1. Transport of D-Glucuronate (in),1-hydroxy S-ibuprofen-glucuronide
   1-hydroxy S-ibuprofen-glucuronide [extracellular space] → 1-hydroxy S-ibuprofen-glucuronide [cytosol]
   Genes: 765092.3.910_58.peg

2. beta-glucuronidase reaction product export,1-hydroxy S-ibuprofen
   1-hydroxy S-ibuprofen [cytosol] → 1-hydroxy S-ibuprofen [extracellular space]

3. transport of D-Glucuronate 1-OH-midazolam-glucuronide
   1-OH-midazolam-glucuronide [extracellular space] → 1-OH-midazolam-glucuronide [cytosol]
   Genes: 765092.3.910_58.peg

4. beta-glucuronidase reaction product export 1-OH-midazolam
   1-OH-midazolam [cytosol] → 1-OH-midazolam [extracellular space]

5. 2-Demethylmenaquinone 8 uptake via ABC transporter
   2-Demethylmenaquinone 8 [extracellular space] + ATP [cytosol] + H2O [cytosol] → 2-Demethylmenaquinone 8 [cytosol] + ADP [cytosol] + H+ [cytosol] + phosphate [cytosol]

6. transport of D-Glucuronate 2-hydroxy-atorvastatin-acyl-glucuronide
   2-hydroxy-atorvastatin-acyl-glucuronide [extracellular space] → 2-hydroxy-atorvastatin-acyl-glucuronide [cytosol]
   Genes: 765092.3.910_58.peg

7. beta-glucuronidase reaction product export 2-hydroxy-atorvastatin-acid / ortho-hydroxy-atorvastatin acid
   2-hydroxy-atorvastatin-acid / ortho-hydroxy-atorvastatin acid [cytosol] → 2-hydroxy-atorvastatin-acid / ortho-hydroxy-atorvastatin acid [extracellular space]

8. transport of D-Glucuronate 2-hydroxy-atorvastatin-lactone-glucuronide
   2-hydroxy-atorvastatin-lactone-glucuronide [extracellular space] → 2-hydroxy-atorvastatin-lactone-glucuronide [cytosol]
   Genes: 765092.3.910_58.peg

9. beta-glucuronidase reaction product export 2-hydroxy-atorvastatin-lactone / ortho-hydroxy-atorvastatin lactone
   2-hydroxy-atorvastatin-lactone / ortho-hydroxy-atorvastatin lactone [cytosol] → 2-hydroxy-atorvastatin-lactone / ortho-hydroxy-atorvastatin lactone [extracellular space]

10. Transport of D-Glucuronate (in),2-hydroxy S-ibuprofen-glucuronide
   2-hydroxy S-ibuprofen-glucuronide [extracellular space] → 2-hydroxy S-ibuprofen-glucuronide [cytosol]
   Genes: 765092.3.910_58.peg

11. beta-glucuronidase reaction product export,2-hydroxy-S-ibuprofen
   2-hydroxy-S-ibuprofen [cytosol] → 2-hydroxy-S-ibuprofen [extracellular space]

12. transport of D-Glucuronate 2-Hydroxy Carbamazepine Glucuronide
   2-Hydroxy Carbamazepine Glucuronide [extracellular space] → 2-Hydroxy Carbamazepine Glucuronide [cytosol]
   Genes: 765092.3.910_58.peg

13. beta-glucuronidase reaction product export 2-Hydroxycarbamazepine
   2-Hydroxycarbamazepine [cytosol] → 2-Hydroxycarbamazepine [extracellular space]

14. transport of D-Glucuronate 2-Hydroxymetronidazole Glucuronide
   2-Hydroxymetronidazole Glucuronide [extracellular space] → 2-Hydroxymetronidazole Glucuronide [cytosol]
   Genes: 765092.3.910_58.peg

15. beta-glucuronidase reaction product export 2-Hydroxymetronidazole
   2-Hydroxymetronidazole [cytosol] → 2-Hydroxymetronidazole [extracellular space]

16. Transport of D-Glucuronate (in),3-hydroxy S-ibuprofen-glucuronide
   3-hydroxy S-ibuprofen-glucuronide [extracellular space] → 3-hydroxy S-ibuprofen-glucuronide [cytosol]
   Genes: 765092.3.910_58.peg

17. beta-glucuronidase reaction product export,3-hydroxy S-ibuprofen
   3-hydroxy S-ibuprofen [cytosol] → 3-hydroxy S-ibuprofen [extracellular space]

18. beta-glucuronidase reaction product export 3-methoxy-acetaminophen
   3-methoxy-acetaminophen [cytosol] → 3-methoxy-acetaminophen [extracellular space]

19. transport of D-Glucuronate 3-Hydroxy Carbamazepine Glucuronide
   3-Hydroxy Carbamazepine Glucuronide [extracellular space] → 3-Hydroxy Carbamazepine Glucuronide [cytosol]
   Genes: 765092.3.910_58.peg

20. beta-glucuronidase reaction product export 3-Hydroxycarbamazepine
   3-Hydroxycarbamazepine [cytosol] → 3-Hydroxycarbamazepine [extracellular space]

21. transport of D-Glucuronate 3-Hydroxydesloratadine Glucuronide
   3-Hydroxydesloratadine Glucuronide [extracellular space] → 3-Hydroxydesloratadine Glucuronide [cytosol]
   Genes: 765092.3.910_58.peg

22. beta-glucuronidase reaction product export 3-Hydroxydesloratadine
   3-Hydroxydesloratadine [cytosol] → 3-Hydroxydesloratadine [extracellular space]

23. transport of D-Glucuronate 3-Hydroxy N-Desethylamiodarone Glucuronide (3-Hydroxy_MDEA_Glc) (M15)
   3-Hydroxy N-Desethylamiodarone Glucuronide (3-Hydroxy_MDEA_Glc) (M15) [extracellular space] → 3-Hydroxy N-Desethylamiodarone Glucuronide (3-Hydroxy_MDEA_Glc) (M15) [cytosol]
   Genes: 765092.3.910_58.peg

24. beta-glucuronidase reaction product export 3-Hydroxy N-Desethylamiodarone (3-Hydroxy_MDEA) (M8)
   3-Hydroxy N-Desethylamiodarone (3-Hydroxy_MDEA) (M8) [cytosol] → 3-Hydroxy N-Desethylamiodarone (3-Hydroxy_MDEA) (M8) [extracellular space]

25. transport of D-Glucuronate 3-Hydroxymorphinan O-Glucuronide
   3-Hydroxymorphinan O-Glucuronide [extracellular space] → 3-Hydroxymorphinan O-Glucuronide [cytosol]
   Genes: 765092.3.910_58.peg

26. beta-glucuronidase reaction product export 3-Hydroxymorphinan
   3-Hydroxymorphinan [cytosol] → 3-Hydroxymorphinan [extracellular space]

27. transport of D-Glucuronate 4-Dehydroxytempol 1-O-Glucuronide
   4-Dehydroxytempol 1-O-Glucuronide [extracellular space] → 4-Dehydroxytempol 1-O-Glucuronide [cytosol]
   Genes: 765092.3.910_58.peg

28. beta-glucuronidase reaction product export 4-Dehydroxytempol
   4-Dehydroxytempol [cytosol] → 4-Dehydroxytempol [extracellular space]

29. transport of D-Glucuronate 4-OH-midazolam-glucuronide
   4-OH-midazolam-glucuronide [extracellular space] → 4-OH-midazolam-glucuronide [cytosol]
   Genes: 765092.3.910_58.peg

30. beta-glucuronidase reaction product export 4-OH-midazolam
   4-OH-midazolam [cytosol] → 4-OH-midazolam [extracellular space]

31. transport of D-Glucuronate 4-Hydroxydiclofenac Glucuronide
   4-Hydroxydiclofenac Glucuronide [extracellular space] → 4-Hydroxydiclofenac Glucuronide [cytosol]
   Genes: 765092.3.910_58.peg

32. beta-glucuronidase reaction product export 4-Hydroxydiclofenac
   4-Hydroxydiclofenac [cytosol] → 4-Hydroxydiclofenac [extracellular space]

33. transport of D-Glucuronate 4-Hydroxybenzyl Ketoprofen Glucuronide
   4-Hydroxybenzyl Ketoprofen Glucuronide [extracellular space] → 4-Hydroxybenzyl Ketoprofen Glucuronide [cytosol]
   Genes: 765092.3.910_58.peg

34. beta-glucuronidase reaction product export 4-Hydroxybenzyl Ketoprofen
   4-Hydroxybenzyl Ketoprofen [cytosol] → 4-Hydroxybenzyl Ketoprofen [extracellular space]

35. transport of D-Glucuronate 4-Hydroxy Levamisole Glucuronide
   4-Hydroxy Levamisole Glucuronide [extracellular space] → 4-Hydroxy Levamisole Glucuronide [cytosol]
   Genes: 765092.3.910_58.peg

36. beta-glucuronidase reaction product export 4-Hydroxy Levamisole (M1)
   4-Hydroxy Levamisole (M1) [cytosol] → 4-Hydroxy Levamisole (M1) [extracellular space]

37. transport of D-Glucuronate 4-Hydroxymethamphetamine Glucuronide
   4-Hydroxymethamphetamine Glucuronide [extracellular space] → 4-Hydroxymethamphetamine Glucuronide [cytosol]
   Genes: 765092.3.910_58.peg

38. beta-glucuronidase reaction product export 4-Hydroxymethamphetamine
   4-Hydroxymethamphetamine [cytosol] → 4-Hydroxymethamphetamine [extracellular space]

39. transport of D-Glucuronate 4-Hydroxypropranolol Glucuronide
   4-Hydroxypropranolol Glucuronide [extracellular space] → 4-Hydroxypropranolol Glucuronide [cytosol]
   Genes: 765092.3.910_58.peg

40. beta-glucuronidase reaction product export 4-Hydroxypropanolol
   4-Hydroxypropanolol [cytosol] → 4-Hydroxypropanolol [extracellular space]

41. transport of D-Glucuronate 4-Hydroxy Triazolam Glucuronide
   4-Hydroxy Triazolam Glucuronide [extracellular space] → 4-Hydroxy Triazolam Glucuronide [cytosol]
   Genes: 765092.3.910_58.peg

42. beta-glucuronidase reaction product export 4-Hydroxytriazolam
   4-Hydroxytriazolam [cytosol] → 4-Hydroxytriazolam [extracellular space]

43. transport of D-Glucuronate 4-Hydroxyvoriconazole Glucuronide
   4-Hydroxyvoriconazole Glucuronide [extracellular space] → 4-Hydroxyvoriconazole Glucuronide [cytosol]
   Genes: 765092.3.910_58.peg

44. beta-glucuronidase reaction product export 4-Hydroxyvoriconazole
   4-Hydroxyvoriconazole [cytosol] → 4-Hydroxyvoriconazole [extracellular space]

45. transport of D-Glucuronate 5-hydroxy-fluvastatin-glucuronide
   5-hydroxy-fluvastatin-glucuronide [extracellular space] → 5-hydroxy-fluvastatin-glucuronide [cytosol]
   Genes: 765092.3.910_58.peg

46. beta-glucuronidase reaction product export 5-hydroxy-fluvastatin
   5-hydroxy-fluvastatin [cytosol] → 5-hydroxy-fluvastatin [extracellular space]

47. transport of D-Glucuronate 5-Hydroxy-Sulfapyridine-O-Glucuronide
   5-Hydroxy-Sulfapyridine-O-Glucuronide [extracellular space] → 5-Hydroxy-Sulfapyridine-O-Glucuronide [cytosol]
   Genes: 765092.3.910_58.peg

48. beta-glucuronidase reaction product export 5-Hydroxy-Sulfapyridine
   5-Hydroxy-Sulfapyridine [cytosol] → 5-Hydroxy-Sulfapyridine [extracellular space]

49. transport of D-Glucuronate 6-beta-OH-gliclazide-glucuronide
   6-beta-OH-gliclazide-glucuronide [extracellular space] → 6-beta-OH-gliclazide-glucuronide [cytosol]
   Genes: 765092.3.910_58.peg

50. beta-glucuronidase reaction product export 6-beta-OH-gliclazide
   6-beta-OH-gliclazide [cytosol] → 6-beta-OH-gliclazide [extracellular space]

51. transport of D-Glucuronate 6-hydroxy-fluvastatin-glucuronide
   6-hydroxy-fluvastatin-glucuronide [extracellular space] → 6-hydroxy-fluvastatin-glucuronide [cytosol]
   Genes: 765092.3.910_58.peg

52. beta-glucuronidase reaction product export 6-hydroxy-fluvastatin
   6-hydroxy-fluvastatin [cytosol] → 6-hydroxy-fluvastatin [extracellular space]

53. Transport of D-Glucuronate (in),7-beta-OH-gliclazide-glucuronide
   7-beta-OH-gliclazide-glucuronide [extracellular space] → 7-beta-OH-gliclazide-glucuronide [cytosol]
   Genes: 765092.3.910_58.peg

54. beta-glucuronidase reaction product export,7-beta-OH-gliclazide
   7-beta-OH-gliclazide [cytosol] → 7-beta-OH-gliclazide [extracellular space]

55. transport of D-Glucuronate 7-hydroxy-Efavirenz Glucuronide
   7-hydroxy-Efavirenz Glucuronide [extracellular space] → 7-hydroxy-Efavirenz Glucuronide [cytosol]
   Genes: 765092.3.910_58.peg

56. beta-glucuronidase reaction product export 7-hydroxy-Efavirenz
   7-hydroxy-Efavirenz [cytosol] → 7-hydroxy-Efavirenz [extracellular space]

57. transport of D-Glucuronate 8 14-Dihydroxyefavirenz Glucuronide
   8,14-Dihydroxyefavirenz Glucuronide [extracellular space] → 8,14-Dihydroxyefavirenz Glucuronide [cytosol]
   Genes: 765092.3.910_58.peg

58. beta-glucuronidase reaction product export 8 14-Dihydroxyefavirenz
   8,14-Dihydroxyefavirenz [cytosol] → 8,14-Dihydroxyefavirenz [extracellular space]

59. transport of D-Glucuronate 8-hydroxy-Efavirenz Glucuronide
   8-hydroxy-Efavirenz Glucuronide [extracellular space] → 8-hydroxy-Efavirenz Glucuronide [cytosol]
   Genes: 765092.3.910_58.peg

60. beta-glucuronidase reaction product export 8-hydroxy-Efavirenz
   8-hydroxy-Efavirenz [cytosol] → 8-hydroxy-Efavirenz [extracellular space]

61. N-Acetyl-D-glucosamine transport via PEP:Pyr PTS, EC 2.7.1.69
   N-acetyl-D-glucosamine [extracellular space] + Phosphoenolpyruvate [cytosol] → N-acetyl-D-glucosamine 6-phosphate(2-) [cytosol] + Pyruvate [cytosol]
   Genes: HMPREF9590_RS08610 and (HMPREF9590_RS04930 or HMPREF9590_RS08365) and (HMPREF9590_RS04930 or HMPREF9590_RS08365) and unknown gene

62. transport of D-Glucuronate Acetaminophen glucuronide
   Acetaminophen glucuronide [extracellular space] → Acetaminophen glucuronide [cytosol]
   Genes: 765092.3.910_58.peg

63. transport of D-Glucuronate Acetaminophen Glucuronide
   Acetaminophen Glucuronide [extracellular space] → Acetaminophen Glucuronide [cytosol]
   Genes: 765092.3.910_58.peg

64. beta-glucuronidase reaction product export Acetaminophen
   acetaminophen/ paracetamol [cytosol] → acetaminophen/ paracetamol [extracellular space]

65. R acetoin diffusion
   (R)-Acetoin [extracellular space] ⇌ (R)-Acetoin [cytosol]

66. transport of D-Glucuronate Acetyl 4-Aminobenzoylglycine Glucuronide
   Acetyl 4-Aminobenzoylglycine Glucuronide [extracellular space] → Acetyl 4-Aminobenzoylglycine Glucuronide [cytosol]
   Genes: 765092.3.910_58.peg

67. beta-glucuronidase reaction product export Acetyl 4-Aminobenzoylglycine
   Acetyl 4-Aminobenzoylglycine [cytosol] → Acetyl 4-Aminobenzoylglycine [extracellular space]

68. acetate transporter
   Acetate [extracellular space] ⇌ Acetate [cytosol]

69. Adenosylcobalamin transport via ABC system
   Adenosylcobalamin [extracellular space] + ATP [cytosol] + H2O [cytosol] → Adenosylcobalamin [cytosol] + ADP [cytosol] + H+ [cytosol] + phosphate [cytosol]
   Genes: 765092.3.548_56.peg or 765092.3.773_55.peg or 765092.3.774_55.peg or 765092.3.775_56.peg or 765092.3.776_54.peg

70. L-alanyl-L-aspartate transport via ABC system
   L-alanyl-L-aspartate [extracellular space] + ATP [cytosol] + H2O [cytosol] → ADP [cytosol] + L-alanyl-L-aspartate [cytosol] + H+ [cytosol] + phosphate [cytosol]
   Genes: HMPREF9590_RS10285 or (HMPREF9590_RS02070 or HMPREF9590_RS10290) or HMPREF9590_RS05815 or HMPREF9590_RS10305

71. L-alanyl-L-glutamine transport via ABC system
   L-alanyl-L-glutamine [extracellular space] + ATP [cytosol] + H2O [cytosol] → ADP [cytosol] + L-alanyl-L-glutamine [cytosol] + H+ [cytosol] + phosphate [cytosol]
   Genes: HMPREF9590_RS10285 or (HMPREF9590_RS02070 or HMPREF9590_RS10290) or HMPREF9590_RS05815 or HMPREF9590_RS10305

72. L-alanyl-L-glutamate transport via ABC system
   L-alanyl-L-glutamate [extracellular space] + ATP [cytosol] + H2O [cytosol] → ADP [cytosol] + L-alanyl-L-glutamate [cytosol] + H+ [cytosol] + phosphate [cytosol]
   Genes: HMPREF9590_RS10285 or (HMPREF9590_RS02070 or HMPREF9590_RS10290) or HMPREF9590_RS05815 or HMPREF9590_RS10305

73. L-alanylglycine transport via ABC system
   L-alanylglycine [extracellular space] + ATP [cytosol] + H2O [cytosol] → ADP [cytosol] + L-alanylglycine [cytosol] + H+ [cytosol] + phosphate [cytosol]
   Genes: HMPREF9590_RS10285 or (HMPREF9590_RS10290 or HMPREF9590_RS02070) or HMPREF9590_RS05815 or HMPREF9590_RS10305

74. L-alanyl-L-histidine transport via ABC system
   L-alanyl-L-histidine [extracellular space] + ATP [cytosol] + H2O [cytosol] → ADP [cytosol] + L-alanyl-L-histidine [cytosol] + H+ [cytosol] + phosphate [cytosol]
   Genes: HMPREF9590_RS10285 or (HMPREF9590_RS02070 or HMPREF9590_RS10290) or HMPREF9590_RS05815 or HMPREF9590_RS10305

75. L-alanyl-L-leucine transport via ABC system
   L-alanyl-L-leucine [extracellular space] + ATP [cytosol] + H2O [cytosol] → ADP [cytosol] + L-alanyl-L-leucine [cytosol] + H+ [cytosol] + phosphate [cytosol]
   Genes: HMPREF9590_RS10285 or (HMPREF9590_RS02070 or HMPREF9590_RS10290) or HMPREF9590_RS05815 or HMPREF9590_RS10305

76. Transport of Alanine via Pat4
   L-alanine [extracellular space] ⇌ L-alanine [cytosol]
   Genes: 765092.3.3.peg or 765092.3.960.peg or 765092.3.961.peg or 765092.3.974.peg

77. L-alanyl-L-threonine transport via ABC system
   L-alanyl-L-threonine [extracellular space] + ATP [cytosol] + H2O [cytosol] → ADP [cytosol] + L-alanyl-L-threonine [cytosol] + H+ [cytosol] + phosphate [cytosol]
   Genes: HMPREF9590_RS10285 or (HMPREF9590_RS10290 or HMPREF9590_RS02070) or HMPREF9590_RS05815 or HMPREF9590_RS10305

78. L-alanine transport in via proton symport
   L-alanine [extracellular space] + H+ [extracellular space] → L-alanine [cytosol] + H+ [cytosol]
   Genes: HMPREF9590_RS00495

79. Allatoin transport in via proton symport
   Allantoin [extracellular space] + H+ [extracellular space] ⇌ Allantoin [cytosol] + H+ [cytosol]
   Genes: HMPREF9590_RS09870

80. transport of D-Glucuronate 4-Hydroxyalprazolam Glucuronide
   4-Hydroxyalprazolam Glucuronide [extracellular space] → 4-Hydroxyalprazolam Glucuronide [cytosol]
   Genes: 765092.3.910_58.peg

81. beta-glucuronidase reaction product export 4-Hydroxyalprazolam
   4-Hydroxyalprazolam [cytosol] → 4-Hydroxyalprazolam [extracellular space]

82. transport of D-Glucuronate Alpha-Hydroxyalprazolam Glucuronide
   Alpha-Hydroxyalprazolam Glucuronide [extracellular space] → Alpha-Hydroxyalprazolam Glucuronide [cytosol]
   Genes: 765092.3.910_58.peg

83. beta-glucuronidase reaction product export Alpha-Hydroxyalprazolam
   Alpha-Hydroxyalprazolam [cytosol] → Alpha-Hydroxyalprazolam [extracellular space]

84. transport of D-Glucuronate Desmethylalfentanil Glucuronide (AM14 Glucuronide)
   Desmethylalfentanil Glucuronide (AM14 Glucuronide) [extracellular space] → Desmethylalfentanil Glucuronide (AM14 Glucuronide) [cytosol]
   Genes: 765092.3.910_58.peg

85. beta-glucuronidase reaction product export Desmethylalfentanil (AM14)
   Desmethylalfentanil (AM14) [cytosol] → Desmethylalfentanil (AM14) [extracellular space]

86. beta-glucuronidase reaction product export AM1c (cyclosporine)
   AM1c (cyclosporine) [cytosol] → AM1c (cyclosporine) [extracellular space]

87. transport of D-Glucuronate AM1c-glucuronide (cyclosporine)
   AM1c-glucuronide (cyclosporine) [extracellular space] → AM1c-glucuronide (cyclosporine) [cytosol]
   Genes: 765092.3.910_58.peg

88. transport of D-Glucuronate N-(4-Hydroxyphenyl)Propanamide Glucuronide (AM5 Glucuronide)
   N-(4-Hydroxyphenyl)Propanamide Glucuronide (AM5 Glucuronide) [extracellular space] → N-(4-Hydroxyphenyl)Propanamide Glucuronide (AM5 Glucuronide) [cytosol]
   Genes: 765092.3.910_58.peg

89. beta-glucuronidase reaction product export N-(4-Hydroxyphenyl)Propanamide (AM5)
   N-(4-Hydroxyphenyl)Propanamide (AM5) [cytosol] → N-(4-Hydroxyphenyl)Propanamide (AM5) [extracellular space]

90. transport of D-Glucuronate Desmethylnoralfentanil Glucuronide (AM6 Glucuronide)
   Desmethylnoralfentanil Glucuronide (AM6 Glucuronide) [extracellular space] → Desmethylnoralfentanil Glucuronide (AM6 Glucuronide) [cytosol]
   Genes: 765092.3.910_58.peg

91. beta-glucuronidase reaction product export Desmethylnoralfentanil (AM6)
   Desmethylnoralfentanil (AM6) [cytosol] → Desmethylnoralfentanil (AM6) [extracellular space]

92. transport of D-Glucuronate Carboxylamiodarone Glucuronide (M19)
   Carboxylamiodarone Glucuronide (M19) [extracellular space] → Carboxylamiodarone Glucuronide (M19) [cytosol]
   Genes: 765092.3.910_58.peg

93. beta-glucuronidase reaction product export Carboxylamiodarone (M12)
   Carboxylamiodarone (M12) [cytosol] → Carboxylamiodarone (M12) [extracellular space]

94. transport of D-Glucuronate Amiodarone Glucuronide (M16)
   Amiodarone Glucuronide (M16) [extracellular space] → Amiodarone Glucuronide (M16) [cytosol]
   Genes: 765092.3.910_58.peg

95. beta-glucuronidase reaction product export Amiodarone
   Amiodarone [cytosol] → Amiodarone [extracellular space]

96. transport of D-Glucuronate Amantadine M6 Glucuronide
   Amantadine M6 Glucuronide [extracellular space] → Amantadine M6 Glucuronide [cytosol]
   Genes: 765092.3.910_58.peg

97. beta-glucuronidase reaction product export Oxidation Product Of M3 M6
   Oxidation Product Of M3 M6 [cytosol] → Oxidation Product Of M3 M6 [extracellular space]

98. transport of D-Glucuronate 4-Aminobenzoylglycine Glucuronide
   4-Aminobenzoylglycine Glucuronide [extracellular space] → 4-Aminobenzoylglycine Glucuronide [cytosol]
   Genes: 765092.3.910_58.peg

99. beta-glucuronidase reaction product export 4-Aminobenzoylglycine
   4-Aminobenzoylglycine [cytosol] → 4-Aminobenzoylglycine [extracellular space]

100. arbutin transport via PEP:Pyr PTS
   Arbutin [extracellular space] + Phosphoenolpyruvate [cytosol] → Arbutin 6-phosphate [cytosol] + Pyruvate [cytosol]
   Genes: unknown gene and HMPREF9590_RS02890 and HMPREF9590_RS02890 and HMPREF9590_RS08610 and HMPREF9590_RS02890

101. L-arabinose transport via ABC system
   D-Arabinose [extracellular space] + ATP [cytosol] + H2O [cytosol] → ADP [cytosol] + D-Arabinose [cytosol] + H+ [cytosol] + phosphate [cytosol]

102. L-asparagine reversible transport via proton symport
   L-asparagine [extracellular space] + H+ [extracellular space] ⇌ L-asparagine [cytosol] + H+ [cytosol]

103. beta-glucuronidase reaction product export atorvastatin-acid
   atorvastatin-acid [cytosol] → atorvastatin-acid [extracellular space]

104. transport of D-Glucuronate atorvastatin-acyl-glucuronide / G2
   atorvastatin-acyl-glucuronide / G2 [extracellular space] → atorvastatin-acyl-glucuronide / G2 [cytosol]
   Genes: 765092.3.910_58.peg

105. transport of D-Glucuronate atorvastatin-ether-glucuronide -G1
   atorvastatin-ether-glucuronide -G1 [extracellular space] → atorvastatin-ether-glucuronide -G1 [cytosol]
   Genes: 765092.3.910_58.peg

106. transport of D-Glucuronate atorvastatin-lactone-ether-glucuronide / G3
   atorvastatin-lactone-ether-glucuronide / G3 [extracellular space] → atorvastatin-lactone-ether-glucuronide / G3 [cytosol]
   Genes: 765092.3.910_58.peg

107. beta-glucuronidase reaction product export atorvastatin-lactone
   atorvastatin-lactone [cytosol] → atorvastatin-lactone [extracellular space]

108. transport of D-Glucuronate Bis-(P-Hydroxy-Phenyl)-Pyridyl-2-Methane Glucuronide
   Bis-(P-Hydroxy-Phenyl)-Pyridyl-2-Methane Glucuronide [extracellular space] → Bis-(P-Hydroxy-Phenyl)-Pyridyl-2-Methane Glucuronide [cytosol]
   Genes: 765092.3.910_58.peg

109. beta-glucuronidase reaction product export (Bis-(P-Hydroxyphenyl)-Pyridyl-2-Methane
   (Bis-(P-Hydroxyphenyl)-Pyridyl-2-Methane [cytosol] → (Bis-(P-Hydroxyphenyl)-Pyridyl-2-Methane [extracellular space]

110. beta-glucuronidase reaction product export BILR 355
   BILR 355 [cytosol] → BILR 355 [extracellular space]

111. transport of D-Glucuronate BILR M10
   BILR M10 [extracellular space] → BILR M10 [cytosol]
   Genes: 765092.3.910_58.peg

112. transport of D-Glucuronate BILR M12
   BILR M12 [extracellular space] → BILR M12 [cytosol]
   Genes: 765092.3.910_58.peg

113. beta-glucuronidase reaction product export BILR M14
   BILR M14 [cytosol] → BILR M14 [extracellular space]

114. transport of D-Glucuronate BILR M15
   BILR M15 [extracellular space] → BILR M15 [cytosol]
   Genes: 765092.3.910_58.peg

115. transport of D-Glucuronate BILR M16
   BILR M16 [extracellular space] → BILR M16 [cytosol]
   Genes: 765092.3.910_58.peg

116. beta-glucuronidase reaction product export BILR M7
   BILR M7 [cytosol] → BILR M7 [extracellular space]

117. transport of D-Glucuronate Bosentan Glucuronide
   Bosentan Glucuronide [extracellular space] → Bosentan Glucuronide [cytosol]
   Genes: 765092.3.910_58.peg

118. beta-glucuronidase reaction product export Bosentan
   Bosentan [cytosol] → Bosentan [extracellular space]

119. Biotin transport via ABC system
   ATP [cytosol] + Biotin [extracellular space] + H2O [cytosol] → ADP [cytosol] + Biotin [cytosol] + H+ [cytosol] + phosphate [cytosol]
   Genes: 765092.3.2080_17.peg or 765092.3.2081_18.peg

120. transport of D-Glucuronate Benzoic acid glucuronide
   Benzoic Acid Glucuronide [extracellular space] → Benzoic Acid Glucuronide [cytosol]
   Genes: 765092.3.910_58.peg

121. beta-glucuronidase reaction product export Benzoate
   benzoate [cytosol] → benzoate [extracellular space]

122. Transport of D-Glucuronate (in),S-carboxy ibuprofen glucuronide
   S-carboxy ibuprofen glucuronide [extracellular space] → S-carboxy ibuprofen glucuronide [cytosol]
   Genes: 765092.3.910_58.peg

123. beta-glucuronidase reaction product export,S-carboxy ibuprofen
   S-carboxy ibuprofen [cytosol] → S-carboxy ibuprofen [extracellular space]

124. Calcium transport via proton antiport, irreversible
   calcium(2+) [extracellular space] + H+ [cytosol] → calcium(2+) [cytosol] + H+ [extracellular space]

125. Cob(1)alamin transport via ABC system, EC 3.6.3.33
   ATP [cytosol] + Cob(I)alamin [extracellular space] + H2O [cytosol] → ADP [cytosol] + Cob(I)alamin [cytosol] + H+ [cytosol] + phosphate [cytosol]
   Genes: HMPREF9590_RS07480 and unknown genes and HMPREF9590_RS07485

126. Cob(II)alamin transport via ABC system
   ATP [cytosol] + Cob(II)alamin [extracellular space] + H2O [cytosol] → ADP [cytosol] + Cob(II)alamin [cytosol] + H+ [cytosol] + phosphate [cytosol]
   Genes: HMPREF9590_RS07485 and HMPREF9590_RS07480 and unknown gene

127. transport of D-Glucuronate Carbamazepine Glucuronide
   Carbamazepine Glucuronide [extracellular space] → Carbamazepine Glucuronide [cytosol]
   Genes: 765092.3.910_58.peg

128. beta-glucuronidase reaction product export Carbamazepine
   Carbamazepine [cytosol] → Carbamazepine [extracellular space]

129. cadmium transport out via ABC system, EC 3.6.3.3, 3.6.3.46
   ATP [cytosol] + Cadmium [cytosol] + H2O [cytosol] → ADP [cytosol] + Cadmium [extracellular space] + H+ [cytosol] + phosphate [cytosol]
   Genes: HMPREF9590_RS09705 or HMPREF9590_RS04860

130. cadmium transport out via antiport, reversible
   Cadmium [cytosol] + H+ [extracellular space] + potassium [extracellular space] ⇌ Cadmium [extracellular space] + H+ [cytosol] + potassium [cytosol]
   Genes: HMPREF9590_RS02295

131. potassium transport via uniport reversible (facilitated diffusion)
   potassium [extracellular space] ⇌ potassium [cytosol]

132. potassium proton antiporter irreversible
   H+ [extracellular space] + potassium [cytosol] → H+ [cytosol] + potassium [extracellular space]
   Genes: HMPREF9590_RS03160 or HMPREF9590_RS03165

133. H+/K+ Gastric/Non-Gastric P-ATPase And ABC ATPase, EC 3.6.3.10, 3.6.3.12
   ATP [cytosol] + H2O [cytosol] + potassium [extracellular space] → ADP [cytosol] + H+ [extracellular space] + potassium [cytosol] + phosphate [cytosol]
   Genes: HMPREF9590_RS07535 or HMPREF9590_RS07530 or HMPREF9590_RS07540

134. Zinc transport out via antiport
   H+ [extracellular space] + potassium [extracellular space] + Zinc [cytosol] ⇌ H+ [cytosol] + potassium [cytosol] + Zinc [extracellular space]
   Genes: HMPREF9590_RS02295

135. zinc transport via ABC system, EC 3.6.3.5
   ATP [cytosol] + H2O [cytosol] + Zinc [extracellular space] → ADP [cytosol] + H+ [cytosol] + phosphate [cytosol] + Zinc [cytosol]
   Genes: (HMPREF9590_RS06015 or HMPREF9590_RS05215) and HMPREF9590_RS05205 and (HMPREF9590_RS05195 or HMPREF9590_RS06005)

136. transport of D-Glucuronate CD6168 Glucuronide
   CD6168 Glucuronide [extracellular space] → CD6168 Glucuronide [cytosol]
   Genes: 765092.3.910_58.peg

137. beta-glucuronidase reaction product export CD6168
   CD6168 [cytosol] → CD6168 [extracellular space]

138. cellobiose transport via PEPPyr PTS
   cellobiose [extracellular space] + Phosphoenolpyruvate [cytosol] → 6-Phospho-beta-D-glucosyl-(1,4)-D-glucose [cytosol] + Pyruvate [cytosol]
   Genes: HMPREF9590_RS02700 and HMPREF9590_RS02705

139. L-cysteinylglycine transport via ABC system
   ATP [cytosol] + L-cysteinylglycine [extracellular space] + H2O [cytosol] → ADP [cytosol] + L-cysteinylglycine [cytosol] + H+ [cytosol] + phosphate [cytosol]
   Genes: HMPREF9590_RS10285 or (HMPREF9590_RS02070 or HMPREF9590_RS10290) or HMPREF9590_RS05815 or HMPREF9590_RS10305

140. transport of D-Glucuronate Chloramphenicol 3-Glucuronide
   Chloramphenicol 3-Glucuronide [extracellular space] → Chloramphenicol 3-Glucuronide [cytosol]
   Genes: 765092.3.910_58.peg

141. beta-glucuronidase reaction product export Chloramphenicol
   Chloramphenicol [cytosol] → Chloramphenicol [extracellular space]

142. transport of D-Glucuronate Carboxycelecoxib Glucuronide
   Carboxycelecoxib Glucuronide [extracellular space] → Carboxycelecoxib Glucuronide [cytosol]
   Genes: 765092.3.910_58.peg

143. beta-glucuronidase reaction product export Carboxycelecoxib
   Carboxycelecoxib [cytosol] → Carboxycelecoxib [extracellular space]

144. transport of D-Glucuronate Celecoxib Glucuronide
   Celecoxib Glucuronide [extracellular space] → Celecoxib Glucuronide [cytosol]
   Genes: 765092.3.910_58.peg

145. beta-glucuronidase reaction product export Celecoxib
   Celecoxib [cytosol] → Celecoxib [extracellular space]

146. beta-glucuronidase reaction product export Clopidogrel Carboxylic Acid
   Clopidogrel Carboxylic Acid [cytosol] → Clopidogrel Carboxylic Acid [extracellular space]

147. transport of D-Glucuronate Clopidogrel Acyl-Beta-D-Glucuronide
   Clopidogrel Acyl-Beta-D-Glucuronide [extracellular space] → Clopidogrel Acyl-Beta-D-Glucuronide [cytosol]
   Genes: 765092.3.910_58.peg

148. CO2 Transporter via Diffusion
   CO2 [extracellular space] ⇌ CO2 [cytosol]

149. cobalt transport in/out via permease (no H+)
   Co2+ [cytosol] ⇌ Co2+ [extracellular space]
   Genes: HMPREF9590_RS00740

150. beta-glucuronidase reaction product export cerivastatin-M1
   cerivastatin-M1 [cytosol] → cerivastatin-M1 [extracellular space]

151. beta-glucuronidase reaction product export cerivastatin-M23
   cerivastatin-M23 [cytosol] → cerivastatin-M23 [extracellular space]

152. cytosine transport inout via proton symporter
   cytosine [extracellular space] + H+ [extracellular space] ⇌ cytosine [cytosol] + H+ [cytosol]
   Genes: (unknown gene and WP_002524519.1) or HMPREF9590_RS09870

153. transport of D-Glucuronate cerivastatin-M1-glucuronide
   cerivastatin-M1-glucuronide [extracellular space] → cerivastatin-M1-glucuronide [cytosol]
   Genes: 765092.3.910_58.peg

154. transport of D-Glucuronate cerivastatin-M23-glucuronide
   cerivastatin-M23-glucuronide [extracellular space] → cerivastatin-M23-glucuronide [cytosol]
   Genes: 765092.3.910_58.peg

Subsystem: Transport, extracellular